AGORA2 Escherichia coli DEC1B: CoA synthesis
Organism: Escherichia coli DEC1B
13 reactions and 11 genes.

- ATP + pantetheine ⇌ ADP + H+ + Pantetheine 4-phosphate in the cytosol. ATP:Pantothenate 4-Phosphotransferase (EC 2.7.1.33), encoded by 868134.3.4607_7.peg.
- ATP + H+ + Pantetheine 4-phosphate → Dephospho-CoA + Diphosphate in the cytosol. Phosphopantetheine Adenylyltransferase (Ec 2.7.7.3), encoded by 868134.3.4170_15.peg.
- ATP + Dephospho-CoA → ADP + CoA + H+ in the cytosol. Dephospho Coenzyme A Kinase (EC 2.7.1.24), encoded by 868134.3.150_12.peg.
- 2-Dehydropantoate ⇌ 3-methyl-2-oxobutanoate + formaldehyde in the cytosol. 2 dehydropantoate formaldehyde lyase 3 methyl 2 oxobutanoate forming, encoded by BC88_RS02780.
- 3-methyl-2-oxobutanoate + H2O + 5,10-Methylenetetrahydrofolate → 2-Dehydropantoate + 5,6,7,8-Tetrahydrofolate in the cytosol. 3-methyl-2-oxobutanoate hydroxymethyltransferase (EC 2.1.2.11), encoded by 868134.3.182.peg.
- 2-Dehydropantoate + H+ + NADPH → NADP+ + (R)-Pantoate in the cytosol. 2-dehydropantoate 2-reductase (EC 1.1.1.169), encoded by 868134.3.459.peg.
- beta-alanine + ATP + (R)-Pantoate → AMP + H+ + (R)-Pantothenate + Diphosphate in the cytosol. pantothenate synthase (EC 6.3.2.1), encoded by 868134.3.181.peg.
- ATP + (R)-Pantothenate → D-4-Phosphopantothenate + ADP + H+ in the cytosol. Pantothenate Kinase (EC 2.7.1.33), encoded by 868134.3.4607_7.peg.
- D-4-Phosphopantothenate + ATP + L-cysteine → N-((R)-4-Phosphopantothenoyl)-L-cysteine + AMP + H+ + Diphosphate in the cytosol. Phosphopantothenate-Cysteine Ligase (EC 6.3.2.-, 6.3.2.5), encoded by BC88_RS05000.
- N-((R)-4-Phosphopantothenoyl)-L-cysteine + H+ → CO2 + Pantetheine 4-phosphate in the cytosol. Phosphopantothenoylcysteine Decarboxylase (EC 4.1.1.36), encoded by 868134.3.4175.peg.
- D-4-Phosphopantothenate + CTP + L-cysteine → N-((R)-4-Phosphopantothenoyl)-L-cysteine + CMP + H+ + Diphosphate in the cytosol. (R)-4-Phosphopantothenate:L-Cysteine Ligase Ec:6.3.2.5, encoded by 868134.3.4175.peg.
- apoprotein + CoA → acyl carrier protein + H+ + adenosine 3,5-bismonophosphate(4-) in the cytosol. acyl-carrier protein synthase (EC 2.7.8.7), encoded by BC88_RS10565.
- acyl carrier protein + H2O → apoprotein + H+ + Pantetheine 4-phosphate in the cytosol. [acyl-carrier-protein] phosphodiesterase (EC 3.1.4.14), encoded by BC88_RS21755.

Genes: BC88_RS02780, BC88_RS10565, BC88_RS21755, 868134.3.150_12.peg, 868134.3.459.peg, 868134.3.182.peg, 868134.3.181.peg, 868134.3.4607_7.peg, 868134.3.4175.peg, BC88_RS05000, 868134.3.4170_15.peg